One subsystem of Rhodopseudomonas_palustris_CGA009_SEED_model (yms-xjtu/gsmmv1), a genome-scale metabolic model of Rhodopseudomonas palustris CGA009: 16 reactions and 5 genes.
The model file names no subsystems; reactions are grouped by the subsystem or pathway that their identifiers have in BiGG, VMH, KEGG or MetaCyc, so a group may be only a fragment of its pathway.

1. sn-Glycero-3-phosphocholine glycerophosphohydrolase, EC 3.1.4.2, 3.1.4.46
   H2O + Glycerophosphocholine -> H+ + Glycerol-3-phosphate + Choline  (cytosol_0)
   Genes: TX73_RS16000

2. sn-Glycerol-3-phosphate:(acceptor) 2-oxidoreductase, EC 1.1.5.3, 1.1.99.5
   FAD + H+ + Glycerol-3-phosphate -> Glycerone-phosphate + FADH2  (cytosol_0)
   Genes: TX73_RS22495

3. Acyl-CoA:glycerone-phosphate O-acyltransferase, EC 2.3.1.42
   Glycerone-phosphate + Acyl-CoA -> CoA + Acylglycerone phosphate  (cytosol_0)
   Genes: TX73_RS23450

4. sn-Glycerol-3-phosphate:NADP+ 2-oxidoreductase, EC 1.1.1.94
   NADP + Glycerol-3-phosphate <-> NADPH + H+ + Glycerone-phosphate  (cytosol_0)
   Genes: unknown gene

5. CDPdiacylglycerol:sn-glycerol-3-phosphate 3-phosphatidyltransferase, EC 2.7.8.5
   Glycerol-3-phosphate + CDP-diacylglycerol <-> Phosphatidylglycerophosphate + CMP  (cytosol_0)
   Genes: unknown gene

6. Phosphatidylglycerophosphate phosphohydrolase, EC 3.1.3.27
   Phosphatidylglycerophosphate + H2O -> H+ + Phosphate + Phosphatidylglycerol  (cytosol_0)
   Genes: unknown gene

7. rxn06081, EC 2.7.8.-
   Phosphatidylglycerol + CDP-diacylglycerol -> Cardiolipin + CMP + H+  (cytosol_0)
   Genes: unknown gene

8. CDP-diacylglycerol:choline O-phosphatidyltransferase, EC 2.7.8.24
   Choline + CDP-diacylglycerol -> Lecithin + CMP + H+  (cytosol_0)
   Genes: unknown gene

9. Phosphatidylcholine:sterol O-acyltransferase, EC 2.3.1.43
   Sterol + Lecithin <-> 2-Lysolecithin + Steryl ester  (cytosol_0)
   Genes: TX73_RS15175

10. S-Adenosyl-L-methionine:phosphatidyl-N-methylethanolamine, EC 2.1.1.71
   S-Adenosyl-homocysteine + H+ + Lecithin -> S-Adenosyl-L-methionine + Phosphatidyl-N-dimethylethanolamine  (cytosol_0)
   Genes: unknown gene

11. S-Adenosyl-L-methionine:phosphatidylethanolamine N-methyltransferase, EC 2.1.1.17
   Phosphatidylethanolamine + S-Adenosyl-L-methionine -> H+ + S-Adenosyl-homocysteine + Phosphatidyl-N-methylethanolamine  (cytosol_0)
   Genes: unknown gene

12. S Adenosyl L methionine phosphatidyl N methylethanolamine N methyltransferase, EC 2.1.1.71
   S-Adenosyl-L-methionine + Phosphatidyl-N-methylethanolamine <-> S-Adenosyl-homocysteine + Phosphatidyl-N-dimethylethanolamine  (cytosol_0)
   Genes: unknown gene

13. sn-Glycero-3-phosphoethanolamine glycerophosphohydrolase, EC 3.1.4.2, 3.1.4.46
   H2O + Glycerophosphoethanolamine -> H+ + Glycerol-3-phosphate + Aminoethanol  (cytosol_0)
   Genes: TX73_RS16000

14. ethanolamine ammonia lyase acetaldehyde forming, EC 4.3.1.7
   Aminoethanol -> NH3 + Acetaldehyde  (cytosol_0)
   Genes: TX73_RS19475

15. CTP:phosphatidate cytidyltransferase, EC 2.7.7.41
   1,2-diacyl-sn-glycerol 3-phosphate + CTP <-> PPi + CDP-diacylglycerol + H+  (cytosol_0)
   Genes: unknown gene

16. Phsophatidyl-L-serine carboxy-lyase, EC 4.1.1.65
   H+ + ps_BS -> CO2 + Phosphatidylethanolamine  (cytosol_0)
   Genes: unknown gene

Genes: TX73_RS19475, TX73_RS16000, TX73_RS15175, TX73_RS23450, TX73_RS22495

Subsystem: Glycerophospholipid metabolism